Pentose phosphate pathway in Lacticaseibacillus rhamnosus
Subsystem of Lactobacillus rhamnosus strain 906_LRHA (Tjmoutinho/Lactobacillus), a genome-scale metabolic model of Lacticaseibacillus rhamnosus. It holds 18 reactions and 25 genes.
The model file names no subsystems; reactions are grouped by the subsystem or pathway that their identifiers have in BiGG, VMH, KEGG or MetaCyc, so a group may be only a fragment of its pathway.

1. beta-D-Glucose:NAD+ 1-oxoreductase, EC 1.1.1.118, 1.1.1.47
   NAD + beta-D-Glucose <-> NADH + H+ + Gluconolactone  (cytosol)
   Genes: 47715__SBML_DOTrSBML_DOT__peg_._1590 or 47715__SBML_DOTrSBML_DOT__peg_._1590

2. beta-D-Glucose:NADP+ 1-oxoreductase, EC 1.1.1.119, 1.1.1.47
   NADP + beta-D-Glucose <-> NADPH + H+ + Gluconolactone  (cytosol)
   Genes: 47715__SBML_DOTrSBML_DOT__peg_._1590 or 47715__SBML_DOTrSBML_DOT__peg_._1590

3. ATP:D-ribose 5-phosphotransferase, EC 2.7.1.15
   ATP + D-Ribose <-> ADP + H+ + ribose-5-phosphate  (cytosol)
   Genes: 47715__SBML_DOTrSBML_DOT__peg_._2829

4. ATP:D-ribose-5-phosphate diphosphotransferase, EC 2.7.6.1
   ATP + ribose-5-phosphate <-> AMP + H+ + PRPP  (cytosol)
   Genes: 47715__SBML_DOTrSBML_DOT__peg_._1646 or 47715__SBML_DOTrSBML_DOT__peg_._2324

5. D-Ribose 1,5-phosphomutase, EC 5.4.2.2, 5.4.2.7
   Ribose 1-phosphate <-> ribose-5-phosphate  (cytosol)
   Genes: (47715__SBML_DOTrSBML_DOT__peg_._1403 or 47715__SBML_DOTrSBML_DOT__peg_._2891) or 47715__SBML_DOTrSBML_DOT__peg_._858

6. ATP:2-dehydro-3-deoxy-D-gluconate 6-phosphotransferase, EC 2.7.1.178, 2.7.1.45
   ATP + 2-keto-3-deoxygluconate <-> ADP + H+ + 2-Keto-3-deoxy-6-phosphogluconate  (cytosol)
   Genes: 47715__SBML_DOTrSBML_DOT__peg_._2837 or 47715__SBML_DOTrSBML_DOT__peg_._686

7. 2-dehydro-3-deoxy-D-gluconate-6-phosphate D-glyceraldehyde-3-phosphate-lyase, EC 4.1.2.-, 4.1.2.14
   2-Keto-3-deoxy-6-phosphogluconate <-> Pyruvate + Glyceraldehyde3-phosphate  (cytosol)
   Genes: (47715__SBML_DOTrSBML_DOT__peg_._2760 or 47715__SBML_DOTrSBML_DOT__peg_._2761 or 47715__SBML_DOTrSBML_DOT__peg_._576 or 47715__SBML_DOTrSBML_DOT__peg_._584) and (47715__SBML_DOTrSBML_DOT__peg_._2760 or 47715__SBML_DOTrSBML_DOT__peg_._576)

8. sedoheptulose-7-phosphate:D-glyceraldehyde-3-phosphate glyceronetransferase, EC 2.2.1.2
   Glyceraldehyde3-phosphate + Sedoheptulose7-phosphate <-> D-fructose-6-phosphate + D-Erythrose4-phosphate  (cytosol)
   Genes: 47715__SBML_DOTrSBML_DOT__peg_._8

9. 2-deoxy-D-ribose-5-phosphate acetaldehyde-lyase (D-glyceraldehyde-3-phosphate-forming), EC 4.1.2.4
   deoxyribose-5-phosphate <-> Acetaldehyde + Glyceraldehyde3-phosphate  (cytosol)
   Genes: 47715__SBML_DOTrSBML_DOT__peg_._1562 or 47715__SBML_DOTrSBML_DOT__peg_._2892

10. ATP:(R)-glycerate 2-phosphotransferase, EC 2.7.1.-, 2.7.1.165, 2.7.1.31
   ATP + Glycerate <-> ADP + H+ + 2-Phospho-D-glycerate  (cytosol)
   Genes: 47715__SBML_DOTrSBML_DOT__peg_._1736

11. 2-Deoxy-D-ribose 1-phosphate 1,5-phosphomutase, EC 5.4.2.7
   deoxyribose-1-phosphate <-> deoxyribose-5-phosphate  (cytosol)
   Genes: 47715__SBML_DOTrSBML_DOT__peg_._1403 or 47715__SBML_DOTrSBML_DOT__peg_._2891

12. Deoxyribokinase, EC 2.7.1.15
   ADP + H+ + deoxyribose-5-phosphate <-> ATP + Thyminose  (cytosol)
   Genes: 47715__SBML_DOTrSBML_DOT__peg_._2829

13. ATP:D-Gluconate 6-phosphotransferase, EC 2.7.1.12
   ATP + GLCN <-> ADP + H+ + 6-Phospho-D-gluconate  (cytosol)
   Genes: 47715__SBML_DOTrSBML_DOT__peg_._2680 or 47715__SBML_DOTrSBML_DOT__peg_._2680

14. 6-Phospho-D-gluconate:NADP+ 2-oxidoreductase (decarboxylating), EC 1.1.1.351, 1.1.1.44
   NADP + 6-Phospho-D-gluconate -> NADPH + CO2 + D-Ribulose5-phosphate  (cytosol)
   Genes: 47715__SBML_DOTrSBML_DOT__peg_._2679 or 47715__SBML_DOTrSBML_DOT__peg_._499

15. D-Ribulose-5-phosphate 3-epimerase, EC 5.1.3.1
   D-Ribulose5-phosphate <-> D-Xylulose5-phosphate  (cytosol)
   Genes: 47715__SBML_DOTrSBML_DOT__peg_._1036 or 47715__SBML_DOTrSBML_DOT__peg_._1514

16. D-Xylulose 5-phosphate D-glyceraldehyde-3-phosphate-lyase (adding phosphate; acetyl-phosphate-forming), EC 4.1.2.22, 4.1.2.9
   Phosphate + D-Xylulose5-phosphate -> H2O + Glyceraldehyde3-phosphate + Acetylphosphate  (cytosol)
   Genes: 47715__SBML_DOTrSBML_DOT__peg_._1813

17. beta-D-Glucose-6-phosphate:NADP+ 1-oxoreductase, EC 1.1.1.49
   NADP + beta-D-Glucose 6-phosphate <-> NADPH + H+ + 6-phospho-D-glucono-1-5-lactone  (cytosol)
   Genes: 47715__SBML_DOTrSBML_DOT__peg_._994

18. 6-Phospho-D-glucono-1,5-lactone lactonohydrolase, EC 3.1.1.31
   H2O + 6-phospho-D-glucono-1-5-lactone -> H+ + 6-Phospho-D-gluconate  (cytosol)
   Genes: 47715__SBML_DOTrSBML_DOT__peg_._58